One subsystem of Results_151012_glucose_0.25_iMM904_NADcorrected_1127_FTHFLm_g_m_n_c (tlawrence3/Tasmanian-Devil), a genome-scale metabolic model of Saccharomyces cerevisiae S288C: 50 reactions and 22 genes.
The model file names no subsystems; reactions are grouped by the subsystem or pathway that their identifiers have in BiGG, VMH, KEGG or MetaCyc, so a group may be only a fragment of its pathway.

1. Adenylate cyclase, EC 4.6.1.1
   AMP → cAMP  (cytosol)
   Genes: CYR1

2. 3',5'-cyclic-nucleotide phosphodiesterase, EC 3.1.4.17, 3.1.4.53
   cAMP → AMP  (cytosol)
   Genes: PDE2 or PDE1

3. CMP nucleosidase, EC 3.2.2.10
   CMP → Cytosine + alpha D Ribose 5 phosphate  (cytosol)

4. Cytosine deaminase, EC 3.5.4.1
   Cytosine → Uracil  (cytosol)
   Genes: FCY1

5. Deoxyuridine phosphorylase, EC 2.4.2.1, 2.4.2.2, 2.4.2.3
   Deoxyuridine ⇌ 2 Deoxy D ribose 1 phosphate + Uracil  (cytosol)
   Genes: PNP1

6. Purine-nucleoside phosphorylase (Deoxyadenosine), EC 2.4.2.1
   Deoxyadenosine ⇌ 2 Deoxy D ribose 1 phosphate + Adenine  (cytosol)
   Genes: PNP1

7. Purine-nucleoside phosphorylase (Deoxyguanosine), EC 2.4.2.1, 2.4.2.4
   Deoxyguanosine ⇌ 2 Deoxy D ribose 1 phosphate + Guanine  (cytosol)
   Genes: PNP1

8. Purine-nucleoside phosphorylase (Deoxyinosine), EC 2.4.2.1, 2.4.2.4
   Deoxyinosine ⇌ 2 Deoxy D ribose 1 phosphate + Hypoxanthine  (cytosol)
   Genes: PNP1

9. Thymidine phosphorylase, EC 2.4.2.2, 2.4.2.4
   Thymidine ⇌ 2 Deoxy D ribose 1 phosphate + Thymine  (cytosol)
   Genes: PNP1

10. Hypoxanthine phosphoribosyltransferase (Hypoxanthine), EC 2.4.2.8
   Hypoxanthine + 5 Phospho alpha D ribose 1 diphosphate → IMP  (cytosol)
   Genes: HPT1

11. 5'-nucleotidase (IMP), EC 3.1.3.5, 3.1.3.99
   IMP → Inosine  (cytosol)
   Genes: ISN1

12. Insosine kinase, EC 2.7.1.73
   Inosine → IMP  (cytosol)

13. Purine-nucleoside phosphorylase (Inosine), EC 2.4.2.1, 2.4.2.15
   Inosine ⇌ Hypoxanthine + alpha D Ribose 1 phosphate  (cytosol)
   Genes: PNP1

14. Purine-nucleoside phosphorylase (Adenosine), EC 2.4.2.1
   Adenosine ⇌ Adenine + alpha D Ribose 1 phosphate  (cytosol)
   Genes: PNP1

15. Adenine deaminase, EC 3.5.4.2
   Adenine → Hypoxanthine  (cytosol)
   Genes: AAH1

16. Adenine phosphoribosyltransferase, EC 2.4.2.7, 2.4.2.8
   Adenine + 5 Phospho alpha D ribose 1 diphosphate → AMP  (cytosol)
   Genes: APT1 or APT2

17. Purine-nucleoside phosphorylase (Guanosine), EC 2.4.2.1, 2.4.2.15
   Guanosine ⇌ Guanine + alpha D Ribose 1 phosphate  (cytosol)
   Genes: PNP1

18. Guanine deaminase, EC 3.5.4.3
   Guanine → Xanthine  (cytosol)
   Genes: GUD1

19. Purine-nucleoside phosphorylase (Xanthosine), EC 2.4.2.-, 2.4.2.1
   Xanthosine ⇌ alpha D Ribose 1 phosphate + Xanthine  (cytosol)
   Genes: PNP1

20. Pyrimidine-nucleoside phosphorylase (uracil), EC 2.4.2.2, 2.4.2.3
   Uridine ⇌ alpha D Ribose 1 phosphate + Uracil  (cytosol)

21. Uracil phosphoribosyltransferase, EC 2.4.2.9
   5 Phospho alpha D ribose 1 diphosphate + Uracil → UMP  (cytosol)
   Genes: FUR1

22. 5'-nucleotidase (dUMP), EC 3.1.3.5, 3.1.3.89
   UMP → Deoxyuridine  (cytosol)

23. Deoxyuridine kinase (ATP:Deoxyuridine), EC 2.7.1.145, 2.7.1.21
   Deoxyuridine → UMP  (cytosol)

24. 5'-nucleotidase (UMP), EC 3.1.3.5
   UMP → Uridine  (cytosol)
   Genes: SDT1

25. Uridine kinase  ATPUridine, EC 2.7.1.213, 2.7.1.48
   Uridine → UMP  (cytosol)
   Genes: URK1

26. Thymidylate synthase, EC 2.1.1.45
   5 10 Methylenetetrahydrofolate + UMP → 7 8 Dihydrofolate + dTMP  (cytosol)
   Genes: CDC21

27. 5'-nucleotidase (dTMP), EC 3.1.3.35, 3.1.3.5, 3.1.3.89
   dTMP → Thymidine  (cytosol)

28. Thymidine kinase (ATP:thymidine), EC 2.7.1.145, 2.7.1.21
   Thymidine → dTMP  (cytosol)

29. Uridine kinase (GTP:Uridine), EC 2.7.1.48
   Uridine → UMP  (cytosol)
   Genes: URK1

30. Xanthine phosphoribosyltransferase, EC 2.4.2.22, 2.4.2.8
   5 Phospho alpha D ribose 1 diphosphate + Xanthine → Xanthosine 5 phosphate  (cytosol)
   Genes: XPT1

31. 5'-nucleotidase (XMP), EC 3.1.3.5
   Xanthosine 5 phosphate → Xanthosine  (cytosol)

32. Guanine phosphoribosyltransferase, EC 2.4.2.22, 2.4.2.7, 2.4.2.8
   Guanine + 5 Phospho alpha D ribose 1 diphosphate → GMP  (cytosol)
   Genes: HPT1

33. 5'-nucleotidase (dGMP), EC 3.1.3.5, 3.1.3.89
   GMP → Deoxyguanosine  (cytosol)

34. 5'-nucleotidase (GMP), EC 3.1.3.5
   GMP → Guanosine  (cytosol)

35. Guanosine kinase, EC 2.7.1.73
   Guanosine → GMP  (cytosol)

36. 5'-nucleotidase (CMP), EC 3.1.3.5, 3.1.3.91
   CMP → Cytidine  (cytosol)
   Genes: SDT1

37. Cytidine kinase (GTP), EC 2.7.1.213, 2.7.1.48
   Cytidine → CMP  (cytosol)
   Genes: URK1

38. 5'-nucleotidase (dAMP), EC 3.1.3.5, 3.1.3.89
   AMP → Deoxyadenosine  (cytosol)

39. Deoxyadenosine deaminase, EC 3.5.4.4
   Deoxyadenosine → Deoxyinosine  (cytosol)
   Genes: AAH1

40. 5'-nucleotidase (AMP), EC 3.1.3.5
   AMP → Adenosine  (cytosol)

41. Adenosine deaminase, EC 3.5.4.4
   Adenosine → Inosine  (cytosol)
   Genes: AAH1

42. Adenosine kinase, EC 2.7.1.20, 2.7.1.74
   Adenosine → AMP  (cytosol)
   Genes: ADO1

43. Ribonucleoside-diphosphate reductase (ADP), EC 1.17.4.1
   Reduced_thioredoxin → Oxidized_thioredoxin  (cytosol)
   Genes: ((RNR3 and RNR2) and TRX1) or ((RNR3 and RNR2) and TRX2) or ((RNR1 and RNR2) and TRX1) or ((RNR1 and RNR2) and TRX2)

44. Ribonucleoside-diphosphate reductase (GDP), EC 1.17.4.1
   Reduced_thioredoxin → Oxidized_thioredoxin  (cytosol)
   Genes: ((RNR1 and RNR2) and TRX1) or ((RNR1 and RNR2) and TRX2)

45. Ribonucleoside-diphosphate reductase (CDP), EC 1.17.4.1
   Reduced_thioredoxin → Oxidized_thioredoxin  (cytosol)
   Genes: ((RNR1 and RNR2) and TRX1) or ((RNR1 and RNR2) and TRX2)

46. Ribonucleoside-diphosphate reductase (UDP), EC 1.17.4.1
   Reduced_thioredoxin → Oxidized_thioredoxin  (cytosol)
   Genes: ((RNR1 and RNR2) and TRX1) or ((RNR1 and RNR2) and TRX2)

47. Ribonucleoside triphosphate reductase  ATP, EC 1.17.4.2
   Reduced_thioredoxin → Oxidized_thioredoxin  (cytosol)
   Genes: TRX1 or TRX2

48. Ribonucleoside triphosphate reductase  GTP, EC 1.17.4.2
   Reduced_thioredoxin → Oxidized_thioredoxin  (cytosol)
   Genes: TRX1 or TRX2

49. Ribonucleoside triphosphate reductase  CTP, EC 1.17.4.2
   Reduced_thioredoxin → Oxidized_thioredoxin  (cytosol)
   Genes: TRX2 or TRX1

50. Ribonucleoside triphosphate reductase  UTP, EC 1.17.4.2
   Reduced_thioredoxin → Oxidized_thioredoxin  (cytosol)
   Genes: TRX1 or TRX2

Genes: AAH1, CYR1, ADO1, APT1, APT2, FCY1, URK1, PNP1, GUD1, HPT1, ISN1, SDT1, PDE2, PDE1, RNR3, RNR2, TRX1, TRX2, RNR1, CDC21, FUR1, XPT1

Subsystem: Nucleotide Salvage Pathway